Pentose and glucuronate interconversions in Staphylococcus aureus M1394
Subsystem of AGORA2 Staphylococcus aureus M1394, a genome-scale metabolic model of Staphylococcus aureus M1394, version 2.01. It holds 3 reactions and 3 genes.

- L-arabinitol + NADP+ ⇌ L-arabinose + H+ + NADPH in the cytosol. L-arabinitol:NADP oxidoreductase (EC 1.1.1.21), encoded by U93_RS16745 or U93_RS11570.
- L-Ribulose 5-phosphate ⇌ L-Xylulose 5-phosphate in the cytosol. L-ribulose-5-phosphate 3-epimerase (EC 5.1.3.22, 5.-.-.-), encoded by 1158492.3.2004_38.peg.
- H2O + 2 NAD+ + UDPglucose ⇌ 3 H+ + 2 NADH + UDP-D-glucuronate in the cytosol. UDPglucoseNAD+ oxidoreductase (EC 1.1.1.22), no gene assigned.

Genes: U93_RS16745, U93_RS11570, 1158492.3.2004_38.peg